One subsystem of Path2Models BMID000000142369, a genome-scale metabolic model of Mycobacterium bovis BCG str. Korea 1168P: 5 reactions and 35 genes.
The model assigns no subsystems; reactions are grouped by the KEGG pathway of their KEGG reaction, so a group may be only a fragment of its pathway. Arrows are two-way because the pipeline did not curate directions.

- H(+) + NADH(2-) + acetoacetyl-CoA(4-) ⇌ (S)-3-hydroxybutanoyl-CoA(4-) + NAD(+) in the intracellular. (S)-3-Hydroxybutanoyl-CoA:NAD+ oxidoreductase (EC 1.1.1.157, 1.1.1.211, 1.1.1.35), encoded by K60_009180 or K60_004940 or K60_018020.
- H2O + crotonoyl-CoA(4-) ⇌ (S)-3-hydroxybutanoyl-CoA(4-) in the intracellular. (S)-3-Hydroxybutanoyl-CoA hydro-lyase (EC 4.2.1.-, 4.2.1.116, 4.2.1.17, 4.2.1.55), encoded by K60_004810 or K60_006720 or K60_007180 or K60_007200 or K60_009180 or K60_009660 or K60_010410 or K60_011500 or K60_011510 or K60_012280 or K60_012290 or K60_015780 or K60_020270 or K60_025810 or K60_027710 or K60_029300 or K60_031520 or K60_035130 or K60_036500 or K60_036880 or K60_039160.
- CoA + acetoacetyl-CoA(4-) ⇌ 2 acetyl-CoA(4-) in the intracellular. Acetyl-CoA:acetyl-CoA C-acetyltransferase (EC 2.3.1.16, 2.3.1.9), encoded by K60_002650 or K60_009170 or K60_009770 or K60_011540 or K60_012220 or K60_014220 or K60_019540 or K60_036580 or K60_036840 or K60_036940.
- CO(2) + crotonoyl-CoA(4-) + a reduced electron-transfer flavoprotein ⇌ Electron-transferring flavoprotein + glutaryl-CoA(5-) in the intracellular. Glutaryl-CoA:(acceptor) 2,3-oxidoreductase (decarboxylating) (EC 1.3.8.6, 1.3.99.7), encoded by K60_004200.
- dihydrolipoylprotein + glutaryl-CoA(5-) ⇌ CoA + [Dihydrolipoyllysine-residue succinyltransferase] S-glutaryldihydrolipoyllysine in the intracellular. Glutaryl-CoA:dihydrolipoamide S-succinyltransferase (EC 2.3.1.61), encoded by K60_022970.

Genes: K60_009180, K60_004940, K60_018020, K60_004810, K60_006720, K60_007180, K60_007200, K60_009660, K60_010410, K60_011500, K60_011510, K60_012280, K60_012290, K60_015780, K60_020270, K60_025810, K60_027710, K60_029300, K60_031520, K60_035130, K60_036500, K60_036880, K60_039160, K60_002650, K60_009170, K60_009770, K60_011540, K60_012220, K60_014220, K60_019540, K60_036580, K60_036840, K60_036940, K60_004200, K60_022970

Subsystem: Lysine degradation